One subsystem of 225992.5 (emmamglass/ProbioticsAndWomensHealth), a genome-scale metabolic model of Comamonas kerstersii: 7 reactions and 4 genes.
The model file names no subsystems; reactions are grouped by the subsystem or pathway that their identifiers have in BiGG, VMH, KEGG or MetaCyc, so a group may be only a fragment of its pathway.
Identifiers like cke:B5M06_16650 are KEGG genes, often of other species, which seem to stand in for this genome's matching genes.

1. Prephytoene-Diphosphate Synthase, EC 2.5.1.32, 2.5.1.99
   2 Geranylgeranyl diphosphate => PPi + H+ + Prephytoene diphosphate  (cytosol)
   Genes: cke:B5M06_16650 or azo:azo1883

2. Prephytoene-Diphosphate Synthase, EC 2.5.1.32
   Prephytoene diphosphate <=> PPi + 15-cis-Phytoene + H+  (cytosol)
   Genes: cke:B5M06_16650 or azo:azo1883

3. PSase, EC 2.5.1.32
   Prephytoene diphosphate <=> Phytoene + PPi + H+  (cytosol)
   Genes: cke:B5M06_16650 or azo:azo1883

4. rxn07372
   gamma-Carotene => Chlorobactene + 4 H+  (cytosol)
   Genes: serj:SGUI_1794

5. rxn07647
   beta-Carotene => beta-Isorenieratene + 4 H+  (cytosol)
   Genes: serj:SGUI_1794

6. rxn07648
   beta-Isorenieratene => 4 H+ + Isorenieratene  (cytosol)
   Genes: serj:SGUI_1794

7. Zeaxanthin Glucosyltransferase, EC 2.4.1.276
   Zeaxanthin + 2 UDP-glucose <=> Zeaxanthin diglucoside + 2 UDP  (cytosol)
   Genes: mdn:JT25_010185

Subsystem: Carotenoid biosynthesis